A KEGG organism pathway
Organism: Chryseobacterium sp. (Prokaryotes > Bacteria > Bacteroidota > Chryseobacterium)
Genes are placed on KEGG's reference pathway by orthology. The organism may not use every step.
Only part of this genome's gene assignments is listed here.

## Reaction sequence 1
1. D-Fructose 6-phosphate <=> D-Mannose 6-phosphate. D-Mannose 6-phosphate <=> D-Fructose 6-phosphate (R00772, EC 5.3.1.8). Catalysed by mannose-6-phosphate isomerase: F7R58_11070.
2. D-Mannose 6-phosphate <=> D-Mannose 1-phosphate (R01818, EC 5.4.2.8). Catalysed by phosphomannomutase: glmM (F7R58_12415).
3. D-Mannose 1-phosphate <=> GDP-mannose. GTP + D-Mannose 1-phosphate <=> Diphosphate + GDP-mannose (R00885, EC 2.7.7.13). Catalysed by mannose-1-phosphate guanylyltransferase: F7R58_00015.

## Reaction sequence 2
1. UDP-glucose => UDP-glucuronate. UDP-glucose + H2O + 2 NAD+ <=> UDP-glucuronate + 2 NADH + 2 H+ (R00286, EC 1.1.1.22). Catalysed by UDPglucose 6-dehydrogenase: F7R58_01095.
2. UDP-glucuronate <=> UDP-D-galacturonate (R01385, EC 5.1.3.6). Catalysed by UDP-glucuronate 4-epimerase: F7R58_12100.

## Reaction sequence 3
1. UDP-glucose <=> UDP-alpha-D-galactose (R00291, EC 5.1.3.2). Catalysed by UDP-glucose 4-epimerase: galE (F7R58_06420).
2. UDP-alpha-D-galactose <=> UDP-alpha-D-galactofuranose (R00505, EC 5.4.99.9). Catalysed by UDP-galactopyranose mutase: glf (F7R58_07170).

## Reaction sequence 4 (genes listed for only part of it)
1. D-Fructose 6-phosphate => D-Glucosamine 6-phosphate. L-Glutamine + D-Fructose 6-phosphate <=> L-Glutamate + D-Glucosamine 6-phosphate (R00768, EC 2.6.1.16). Catalysed by glutamine---fructose-6-phosphate transaminase (isomerizing): glmS (F7R58_03300).
2. D-Glucosamine 6-phosphate <=> alpha-D-Glucosamine 1-phosphate. Reaction R02060.
3. alpha-D-Glucosamine 1-phosphate => N-Acetyl-alpha-D-glucosamine 1-phosphate. Reaction R05332.
4. N-Acetyl-alpha-D-glucosamine 1-phosphate => UDP-N-acetyl-alpha-D-glucosamine. Reaction R00416.
5. UDP-N-acetyl-alpha-D-glucosamine => UDP-N-acetyl-3-(1-carboxyvinyl)-D-glucosamine. Phosphoenolpyruvate + UDP-N-acetyl-alpha-D-glucosamine <=> UDP-N-acetyl-3-(1-carboxyvinyl)-D-glucosamine + Orthophosphate (R00660, EC 2.5.1.7). Catalysed by UDP-N-acetylglucosamine 1-carboxyvinyltransferase: murA (F7R58_09810).
6. UDP-N-acetyl-3-(1-carboxyvinyl)-D-glucosamine => UDP-N-acetylmuramate. UDP-N-acetylmuramate + NAD+ <=> UDP-N-acetyl-3-(1-carboxyvinyl)-D-glucosamine + NADH + H+ (R03191, EC 1.3.1.98). Catalysed by UDP-N-acetylmuramate dehydrogenase: murB (F7R58_10065). Alternatively: UDP-N-acetylmuramate + NADP+ <=> UDP-N-acetyl-3-(1-carboxyvinyl)-D-glucosamine + NADPH + H+ (R03192, EC 1.3.1.98). Catalysed by UDP-N-acetylmuramate dehydrogenase: murB.

## Reaction sequence 5 (genes listed for only part of it)
1. alpha-D-Glucose => alpha-D-Glucose 6-phosphate. ATP + alpha-D-Glucose <=> ADP + alpha-D-Glucose 6-phosphate (R01786, EC 2.7.1.2). Catalysed by glucokinase: F7R58_08655; glucokinase: F7R58_12085.
2. alpha-D-Glucose 6-phosphate <=> D-Glucose 1-phosphate. D-Glucose 1-phosphate <=> alpha-D-Glucose 6-phosphate (R00959, EC 5.4.2.2). Catalysed by phosphoglucomutase: F7R58_05955.
3. D-Glucose 1-phosphate <=> UDP-glucose. Reaction R00289.

## Further reactions
* 1,6-Anhydro-N-acetyl-beta-muramate => N-Acetylmuramic acid 6-phosphate. ATP + 1,6-Anhydro-N-acetyl-beta-muramate + H2O <=> ADP + N-Acetylmuramic acid 6-phosphate (R12755, EC 2.7.1.170). Catalysed by anhydro-N-acetylmuramic acid kinase: F7R58_05215.
* Chitobiose => N-Acetyl-D-glucosamine. Chitobiose + H2O <=> 2 N-Acetyl-D-glucosamine (R00022, EC 3.2.1.52). Catalysed by beta-N-acetylhexosaminidase: F7R58_01935.
* alpha-D-Glucose 6-phosphate <=> beta-D-Fructose 6-phosphate (R02740, EC 5.3.1.9). Catalysed by glucose-6-phosphate isomerase: F7R58_00795.
* alpha-D-Glucose 6-phosphate <=> D-Fructose 6-phosphate (R13199, EC 5.3.1.9). Catalysed by glucose-6-phosphate isomerase: F7R58_00795.
* D-Glucose 1-phosphate <=> ADP-glucose. ATP + D-Glucose 1-phosphate <=> Diphosphate + ADP-glucose (R00948, EC 2.7.7.27). Catalysed by glucose-1-phosphate adenylyltransferase: F7R58_03635.
* D-Glucose 1-phosphate => dTDP-glucose. dTTP + D-Glucose 1-phosphate <=> Diphosphate + dTDP-glucose (R02328, EC 2.7.7.24). Catalysed by glucose-1-phosphate thymidylyltransferase: rfbA (F7R58_01080), F7R58_01980.
* UDP-L-arabinose <=> UDP-L-arabinofuranose (R09009, EC 5.4.99.9). Catalysed by UDP-galactopyranose mutase: glf.

This pathway is Amino sugar and nucleotide sugar metabolism - Chryseobacterium sp..
KEGG pathway chra00520
Class: Metabolism > Glycan biosynthesis and metabolism

## Modules complete in this genome
* UDP-GlcA/GalA biosynthesis, UDP-Glc => UDP-GlcA => UDP-GalA (M00999)
* UDP-Galf biosynthesis, UDP-Glc => UDP-Galf (M01004)
* GDP-Man biosynthesis, Fru-6P => GDP-Man (M01000)
